A KEGG organism pathway
Organism: Salmonella enterica subsp. enterica serovar Paratyphi B (Prokaryotes > Bacteria > Enterobacteria > Salmonella)
Derived from the reference map by orthology, which does not show that the pathway is active here.

Interactions and regulation (reference wiring, genes placed by orthology):
Key: -> activation, -| inhibition, => induced expression, =| repressed expression, --- binding, -+- dissociation, ..> indirect effect, -/- lost interaction, ... state change.
C18G peptide -> SPAB_02284 [phoQ]
SPAB_02284 [phoQ] -> SPAB_02283 [phoP]
SPAB_02283 [phoP] => SPAB_02929 [pagP]; SPAB_00684 [arnB]; SPAB_00683 [arnC]; SPAB_00682 [arnA]; SPAB_00681 [arnD]; SPAB_00680 [arnT]; SPAB_00679 [arnE]; SPAB_00678 [arnF]; SPAB_00677 [pmrD]
SPAB_00677 [pmrD] -> SPAB_05292 [basR]
SPAB_05292 [basR] => SPAB_00684 [arnB]; SPAB_00683 [arnC]; SPAB_00682 [arnA]; SPAB_00681 [arnD]; SPAB_00680 [arnT]; SPAB_00679 [arnE]; SPAB_00678 [arnF]; SPAB_05293 [eptA]
SPAB_05291 [basS] -> SPAB_05292 [basR]
C18G peptide -| SPAB_00570 [pgtE]
SPAB_01566 [sapA] --- SPAB_01565 [sapB]
SPAB_01563 [sapD] --- SPAB_01565 [sapB]
SPAB_01562 [sapF] --- SPAB_01564 [sapC]
SPAB_00307 [cutF] -> SPAB_05030 [cpxA]
SPAB_05030 [cpxA] -> SPAB_05031 [cpxR]
SPAB_05031 [cpxR] => SPAB_00504 [amiABC]/SPAB_03722 [amiABC]/SPAB_05491 [amiABC]; SPAB_01090 [ldtA_B_C_E] group (SPAB_01090 [ldtA_B_C_E], SPAB_01954 [ldtA_B_C_E], SPAB_02305 [ldtA_B_C_E], SPAB_02660 [ldtA_B_C_E]); SPAB_00267 [degP]; SPAB_04956 [dsbA]; SPAB_04319 [PPIA]; SPAB_01785 [marA]
SPAB_01785 [marA] => SPAB_03098 [acrA]; SPAB_03099 [acrB]; SPAB_03977 [tolC]
SPAB_03098 [acrA] --- SPAB_03099 [acrB]
the complex of SPAB_03098 [acrA] + SPAB_03099 [acrB] --- SPAB_03977 [tolC]
SPAB_00292 [lpxA] -> KDO2-lipid A

Genes:
SPAB_02284: hypothetical protein [K07637; EC 2.7.13.3]
SPAB_02283: hypothetical protein [K07660]
SPAB_04518: hypothetical protein [K12975; EC 2.7.8.42]
SPAB_02929: hypothetical protein [K12973; EC 2.3.1.251]
SPAB_00684: hypothetical protein [K07806; EC 2.6.1.87]
SPAB_00683: hypothetical protein [K10012; EC 2.4.2.53]
SPAB_00682: hypothetical protein [K10011; EC 2.1.2.13, 1.1.1.305]
SPAB_00681: hypothetical protein [K13014; EC 3.5.1.-]
SPAB_00680: hypothetical protein [K07264; EC 2.4.2.43]
SPAB_00679: hypothetical protein [K12962]
SPAB_00678: hypothetical protein [K12963]
SPAB_00677: hypothetical protein [K19238]
SPAB_05291: hypothetical protein [K07643; EC 2.7.13.3]
SPAB_05292: hypothetical protein [K07771]
SPAB_05293: hypothetical protein [K03760; EC 2.7.8.43]
SPAB_01566: hypothetical protein [K19226]
SPAB_01565: hypothetical protein [K19227]
SPAB_01564: hypothetical protein [K19228]
SPAB_01563: hypothetical protein [K19229]
SPAB_01562: hypothetical protein [K19230]
SPAB_00570: hypothetical protein [K08477; EC 3.4.21.-]
SPAB_00307: hypothetical protein [K06079]
SPAB_05030: hypothetical protein [K07640; EC 2.7.13.3]
SPAB_05031: hypothetical protein [K07662]
SPAB_00504: hypothetical protein [K01448; EC 3.5.1.28]
SPAB_03722: hypothetical protein [K01448; EC 3.5.1.28]
SPAB_05491: hypothetical protein [K01448; EC 3.5.1.28]
SPAB_01090: hypothetical protein [K19236]
SPAB_01954: hypothetical protein [K19236]
SPAB_02305: hypothetical protein [K19236]
SPAB_02660: hypothetical protein [K19236]
SPAB_00267: hypothetical protein [K04771; EC 3.4.21.107]
SPAB_04956: hypothetical protein [K03673; EC 1.8.4.15]
SPAB_04319: hypothetical protein [K03767; EC 5.2.1.8]
SPAB_01785: hypothetical protein [K13632]
SPAB_03098: hypothetical protein [K03585]
SPAB_03099: hypothetical protein [K18138]
SPAB_03977: hypothetical protein [K12340]
SPAB_00292: hypothetical protein [K00677; EC 2.3.1.129]

Name of this pathway: Cationic antimicrobial peptide (CAMP) resistance - Salmonella enterica subsp. enterica serovar Paratyphi B
KEGG pathway spq01503
Class: Human Diseases > Drug resistance: antimicrobial
